Aminosugar metabolism in Clostridium sticklandii DSM 519
Subsystem of AGORA 1.03 Clostridium sticklandii DSM 519, a genome-scale metabolic model of Clostridium sticklandii DSM 519. It holds 12 reactions and 13 genes.

reaction | equation | compartment | EC | gene rule | PMID
CDPglucose 4,6-hydro-lyase | CDPglucose -> CDP-4-dehydro-6-deoxy-D-glucose + H2O | cytosol | - | g.1828.peg.1310 | -
Hexokinase (D-Glucosamine:ATP) | ATP + D-Glucosamine -> ADP + D-Glucosamine 6-phosphate + H+ | cytosol | 2.7.1.1, 2.7.1.8 | g.1828.peg.1252 | -
Glucosamine-6-Phosphate Deaminase | D-Glucosamine 6-phosphate + H2O -> D-Fructose 6-phosphate + Ammonium | cytosol | 3.5.99.6 | g.1828.peg.2079 | -
Glutamine-Fructose-6-Phosphate Transaminase | D-Fructose 6-phosphate + L-glutamine -> D-Glucosamine 6-phosphate + L-glutamate(1-) | cytosol | 2.6.1.16 | 499177.3.peg.491 | -
UDP-N-Acetylglucosamine Diphosphorylase | N-Acetyl-D-glucosamine 1-phosphate + H+ + UTP -> Diphosphate + UDP-N-acetyl-alpha-D-glucosamine(2-) | cytosol | 2.7.7.23 | 499177.3.peg.469 | -
UDP-N-acetylglucosamine 2-epimerase | UDP-N-acetyl-alpha-D-glucosamine(2-) <-> UDP-N-acetyl-D-mannosamine | cytosol | 5.1.3.14 | g.1828.peg.1723 or g.1828.peg.1548 | -
beta-1,4-N-acetylmannosaminyltransferase | UDP-N-acetyl-D-mannosamine + Undecaprenyl diphospho N-acetyl-glucosamine <-> N-Acetyl-beta-D-mannosaminyl-1,4-N-acetyl-D- glucosaminyldiphosphoundecaprenol + H+ + UDP | cytosol | - | g.1828.peg.1065 | -
UDP-N-acetyl-D-glucosamine 2-epimerase (Hydrolysis) | H2O + UDP-N-acetyl-alpha-D-glucosamine(2-) <-> N-acetyl-D-mannosamine + H+ + UDP | cytosol | 3.2.1.183, 5.1.3.14, 5.1.3.7 | g.1828.peg.1723 or g.1828.peg.1548 | -
N-acetylneuraminate synthase | N-acetyl-D-mannosamine + H2O + Phosphoenolpyruvate -> N-acetylneuraminate + phosphate | cytosol | - | g.1828.peg.1126 | -
CMP Sialic Acid Synthase | N-acetylneuraminate + CTP -> CMP-N-acetyl-beta-neuraminate(2-) + Diphosphate | cytosol | - | g.1828.peg.1846 | -
UDP-N-Acetylglucosamine 4-Epimerase | UDP-N-acetyl-alpha-D-glucosamine(2-) <-> UDP-N-acetyl-D-galactosamine(2-) | cytosol | 5.1.3.2, 5.1.3.7 | g.1828.peg.1180 or g.1828.peg.1012 | -
UDP-N-acetylglucosamine 1-carboxyvinyltransferase (EC 2.5.1.7) | Phosphoenolpyruvate + UDP-N-acetyl-alpha-D-glucosamine(2-) <-> phosphate + UDP-N-acetyl-3-O-(1-carboxyvinyl)-D-glucosamine | cytosol | 2.5.1.7 | g.1828.peg.1345 | -